Cardiolipin Biosynthesis CL(16:0/16:0/22:0/25:0) (SMP0301475)

Organism: Mus musculus
Category: Metabolite Pathway / Metabolic

Description:
Cardiolipin (CL) is an important component of the inner mitochondrial membrane where it constitutes about 20% of the total lipid composition. It is essential for the optimal function of numerous enzymes that are involved in mitochondrial energy metabolism (Wikipedia). Cardiolipin biosynthesis occurs mainly in the mitochondria, but there also exists an alternative synthesis route for CDP-diacylglycerol that takes place in the endoplasmic reticulum. This second route may supplement this pathway. All membrane-localized enzymes are coloured dark green in the image. First, dihydroxyacetone phosphate (or glycerone phosphate) from glycolysis is used by the cytosolic enzyme glycerol-3-phosphate dehydrogenase [NAD(+)] to synthesize sn-glycerol 3-phosphate. Second, the mitochondrial outer membrane enzyme glycerol-3-phosphate acyltransferase esterifies an acyl-group to the sn-1 position of sn-glycerol 3-phosphate to form 1-acyl-sn-glycerol 3-phosphate (lysophosphatidic acid or LPA). Third, the enzyme 1-acyl-sn-glycerol-3-phosphate acyltransferase converts LPA into phosphatidic acid (PA or 1,2-diacyl-sn-glycerol 3-phosphate) by esterifying an acyl-group to the sn-2 position of the glycerol backbone. PA is then transferred to the inner mitochondrial membrane to continue cardiolipin synthesis. Fourth, magnesium-dependent phosphatidate cytidylyltransferase catalyzes the conversion of PA into CDP-diacylglycerol. Fifth, CDP-diacylglycerol--glycerol-3-phosphate 3-phosphatidyltransferase synthesizes phosphatidylglycerophosphate (PGP). Sixth, phosphatidylglycerophosphatase and protein-tyrosine phosphatase dephosphorylates PGP to form phosphatidylglycerol (PG). Last, cardiolipin synthase catalyzes the synthesis of cardiolipin by transferring a phosphatidyl group from a second CDP-diacylglycerol to PG. It requires a divalent metal cation cofactor.

References:
PMID 3027100, PMID 3755721, PMID 3015943, PMID 1721057, PMID 16682971, PMID 16141072